filtered-Reactions.tbl (DriesClose/Validation-PaRMMoSaHN): pentose phosphate pathway (non-oxidative branch)
Organism: an organism or community that the file does not name
11 reactions and 5 genes.

1. D-Ribulose-5-phosphate 3-epimerase (rxn01116_c0), EC 5.1.3.1
   D-Ribulose5-phosphate <=> D-Xylulose5-phosphate  (cytosol)
   Genes: HFBJIN_03000 or HFBJIN_06495
   KEGG R01529; MetaNetX MNXR104083

2. D-Fructose 6-phosphate:D-glyceraldehyde-3-phosphate glycolaldehyde transferase (rxn00785_c0), EC 2.2.1.1
   D-fructose-6-phosphate + Glyceraldehyde3-phosphate <=> D-Xylulose5-phosphate + D-Erythrose4-phosphate  (cytosol)
   Genes: HFBJIN_12430 or HFBJIN_22695 or HFBJIN_23575
   KEGG R01067; MetaNetX MNXR106812

3. Sedoheptulose-7-phosphate:D-glyceraldehyde-3-phosphate glycolaldehyde transferase (rxn01200_c0), EC 2.2.1.1
   Glyceraldehyde3-phosphate + Sedoheptulose7-phosphate <=> ribose-5-phosphate + D-Xylulose5-phosphate  (cytosol)
   Genes: HFBJIN_12430 or HFBJIN_22695 or HFBJIN_23575
   MetaNetX MNXR107105

4. sedoheptulose-7-phosphate:D-glyceraldehyde-3-phosphate glycolaldehydetransferase (rxn04443_c0), EC 2.2.1.1
   ribose-5-phosphate + Aminofructose 6-phosphate <=> Sedoheptulose7-phosphate + Iminoerythrose 4-phosphate  (cytosol)
   Genes: HFBJIN_12430 or HFBJIN_22695 or HFBJIN_23575
   MetaNetX MNXR110376

5. D-Sedoheptulose-7-phosphate:thiamin diphosphate glycolaldehydetransferase (rxn04678_c0), EC 2.2.1.1
   TPP + Sedoheptulose7-phosphate <=> ribose-5-phosphate + 2-(1,2-Dihydroxyethyl)-TPP  (cytosol)
   Genes: HFBJIN_12430 or HFBJIN_22695 or HFBJIN_23575
   MetaNetX MNXR110600

6. D-xylulose-5-phosphate:thiamin diphosphate glycolaldehydetransferase (rxn04676_c0), EC 2.2.1.1
   TPP + D-Xylulose5-phosphate <=> Glyceraldehyde3-phosphate + 2-(1,2-Dihydroxyethyl)-TPP  (cytosol)
   Genes: HFBJIN_12430 or HFBJIN_22695 or HFBJIN_23575
   KEGG R06861; MetaNetX MNXR110598

7. Sedoheptulose-7-phosphate:D-glyceraldehyde-3-phosphate glycolaldehyde transferase (rxn15228_c0), EC 2.2.1.1
   Glyceraldehyde3-phosphate + Sedoheptulose7-phosphate <=> D-Xylulose5-phosphate + alpha-D-Ribose 5-phosphate  (cytosol)
   Genes: HFBJIN_12430 or HFBJIN_22695 or HFBJIN_23575

8. beta-D-Fructose 6-phosphate:D-glyceraldehyde-3-phosphate glycolaldehyde transferase (rxn15271_c0), EC 2.2.1.1
   Glyceraldehyde3-phosphate + 6-O-phosphonato-beta-D-fructofuranose <=> D-Xylulose5-phosphate + D-Erythrose4-phosphate  (cytosol)
   Genes: HFBJIN_12430 or HFBJIN_22695 or HFBJIN_23575

9. sedoheptulose-7-phosphate:D-glyceraldehyde-3-phosphate glycolaldehydetransferase (rxn15630_c0), EC 2.2.1.1
   Aminofructose 6-phosphate + alpha-D-Ribose 5-phosphate <=> Sedoheptulose7-phosphate + Iminoerythrose 4-phosphate  (cytosol)
   Genes: HFBJIN_12430 or HFBJIN_22695 or HFBJIN_23575

10. D-Sedoheptulose-7-phosphate:thiamin diphosphate glycolaldehydetransferase (rxn15640_c0), EC 2.2.1.1
   TPP + Sedoheptulose7-phosphate <=> 2-(1,2-Dihydroxyethyl)-TPP + alpha-D-Ribose 5-phosphate  (cytosol)
   Genes: HFBJIN_12430 or HFBJIN_22695 or HFBJIN_23575

11. Ribulose Phosphate 3 Epimerase (rxn33862_c0), EC 5.1.3.1
   L-ribulose-5-phosphate <=> L-Xylulose 5-phosphate  (cytosol)
   Genes: HFBJIN_03000 or HFBJIN_06495

Genes: HFBJIN_12430, HFBJIN_22695, HFBJIN_23575, HFBJIN_03000, HFBJIN_06495